# De Novo Triacylglycerol Biosynthesis TG(a-21:0/i-16:0/i-19:0) (SMP0038527, PW039431)

Organism: Homo sapiens
Category: Metabolic

## Steps
1. NADH + Dihydroxyacetone phosphate + Hydrogen Ion => NAD + Glycerol 3-phosphate; catalysed by Glycerol-3-phosphate dehydrogenase [NAD(+)], cytoplasmic (GPD1)
2. Anteisoheneicosanoyl-CoA + Glycerol 3-phosphate => Coenzyme A + LPA(a-21:0/0:0); catalysed by Glycerol-3-phosphate acyltransferase 1, mitochondrial (GPAM)
3. Isohexadecanoyl-CoA + LPA(a-21:0/0:0) => Coenzyme A + PA(a-21:0/i-16:0); catalysed by 1-acyl-sn-glycerol-3-phosphate acyltransferase alpha (AGPAT1)
4. Water + PA(a-21:0/i-16:0) => DG(a-21:0/i-16:0/0:0) + Phosphate; catalysed by Phosphatidate phosphatase LPIN1 (LPIN1)
5. Isononadecanoyl-CoA + DG(a-21:0/i-16:0/0:0) => Coenzyme A + TG(a-21:0/i-16:0/i-19:0); catalysed by Diacylglycerol O-acyltransferase 1 (DGAT1)

## Linked pathways
Glycolysis via Dihydroxyacetone phosphate

## Proteins
Glycerol-3-phosphate acyltransferase 1, mitochondrial (GPAM, Q9HCL2); Glycerol-3-phosphate dehydrogenase [NAD(+)], cytoplasmic (GPD1, P21695); 1-acyl-sn-glycerol-3-phosphate acyltransferase alpha (AGPAT1, Q99943); Diacylglycerol O-acyltransferase 1 (DGAT1, O75907); Phosphatidate phosphatase LPIN1 (LPIN1, Q14693)

## Metabolites
Anteisoheneicosanoyl-CoA; Coenzyme A; DG(a-21:0/i-16:0/0:0); Dihydroxyacetone phosphate; Glycerol 3-phosphate; Hydrogen Ion; Isohexadecanoyl-CoA; Isononadecanoyl-CoA; LPA(a-21:0/0:0); NAD; NADH; PA(a-21:0/i-16:0); Phosphate; TG(a-21:0/i-16:0/i-19:0); Water

## Description
A triglyceride (TG, triacylglycerol, TAG, or triacylglyceride) is an ester derived from glycerol and three fatty acids. Triglycerides are the main constituents of body fat in humans and other animals, as well as vegetable fat. They are also present in the blood to enable the bidirectional transference of adipose fat and blood glucose from the liver, and are a major component of human skin oils. (Wikipedia) De novo biosynthesis of triglycerides is also known as the phosphatidic acid pathway, and it is mainly associated with the liver and adipose tissue. All membrane-localized enzymes are coloured dark green in the image. First, dihydroxyacetone phosphate (or glycerone phosphate) from glycolysis is used by the cytosolic enzyme glycerol-3-phosphate dehydrogenase [NAD(+)] to synthesize sn-glycerol 3-phosphate. Second, the mitochondrial outer membrane enzyme glycerol-3-phosphate acyltransferase esterifies an acyl-group to the sn-1 position of sn-glycerol 3-phosphate to form 1-acyl-sn-glycerol 3-phosphate (lysophosphatidic acid or LPA). The next three steps are localized to the endoplasmic reticulum membrane. The enzyme 1-acyl-sn-glycerol-3-phosphate acyltransferase converts LPA into phosphatidic acid (1,2-diacyl-sn-glycerol 3-phosphate) by esterifying an acyl-group to the sn-2 position of the glycerol backbone. Next, magnesium-dependent phosphatidate phosphatase catalyzes the conversion of phosphatidic acid into diacylglycerol. Last, the enzyme diacylglycerol O-acyltransferase synthesizes triacylglycerol from diacylglycerol and a fatty acyl-CoA.

## References
PMID 18238778, PMID 21873652, PMID 16214399, PMID 8944226, PMID 24549054, PMID 7772607, PMID 14702039, PMID 17974005